PWY-6936, PWY-6395 in an organism or community that the file does not name
Subsystem of Generated from BioCyc Pathway/Genome Database (bernardnguyen/RetSynth), a genome-scale metabolic model of an organism or community that the file does not name. It holds 5 reactions and 1 gene.

- O-acetyl-L-serine + hydrogen selenide → L-selenocysteine + acetate + H+ in the CCO-CYTOSOL. O3-Acetyl-L-serine acetate-lyase (adding hydrogen sulfide) (EC 2.5.1.47), no gene assigned.
- L-selenocysteine + O-phospho-L-homoserine → phosphate + L-selenocystathionine in the CCO-CYTOSOL. O-phosphorylhomoserine phosphate-lyase (adding selenocysteine) (EC 2.5.1.-), encoded by AT3G01120.
- L-selenocystathionine + H2O → ammonium + pyruvate + seleno-L-homocysteine in the CCO-CYTOSOL. Selenocystathionine L-homocysteine-lyase (deaminating) (EC 4.4.1.8), no gene assigned.
- seleno-L-homocysteine + N5-methyl--tetrahydropteroyl tri-L-glutamate → seleno-L-methionine + tetrahydropteroyl tri-L-glutamate in the CCO-CYTOSOL. RXN-12730 (EC 2.1.1.14), no gene assigned.
- L-selenocystathionine ⇌ 2-aminoprop-2-enoate + seleno-L-homocysteine + H+ in the CCO-CYTOSOL. RXN-15137, no gene assigned.